L-tyrosine degradation IV (to 4-methylphenol) in an organism or community that the file does not name
Subsystem of BY (cumbof/muODE), a genome-scale metabolic model of an organism or community that the file does not name. It holds 12 reactions and 2 genes.

1. methionine aminotransferase (rxn11208_c0), EC 2.6.1.1, 2.6.1.57, 2.6.1.5, 2.6.1.27
   L-Tyrosine + 4-methylthio 2-oxobutyrate <-> L-Methionine + p-hydroxyphenylpyruvate  (cytosol)
   Genes: CM170637_1_327 or CM170637_1_4491

2. 2-keto-4-methylthiobutyrate transamination (rxn05108_c0), EC 2.6.1.1, 2.6.1.57, 2.6.1.27
   L-Glutamate + 4-methylthio 2-oxobutyrate <-> 2-Oxoglutarate + L-Methionine  (cytosol)
   Genes: CM170637_1_327 or CM170637_1_4491

3. L-Aspartate:2-oxoglutarate aminotransferase (rxn00260_c0), EC 2.6.1.1, 2.6.1.57, 2.6.1.27
   2-Oxoglutarate + L-Aspartate <-> L-Glutamate + Oxaloacetate  (cytosol)
   Genes: CM170637_1_327 or CM170637_1_4491

4. L-Tryptophan:2-oxoglutarate aminotransferase (rxn00483_c0), EC 2.6.1.1, 2.6.1.57, 2.6.1.27
   2-Oxoglutarate + L-Tryptophan <-> L-Glutamate + Indolepyruvate  (cytosol)
   Genes: CM170637_1_327 or CM170637_1_4491

5. L-Phenylalanine:2-oxoglutarate aminotransferase (rxn00493_c0), EC 2.6.1.1, 2.6.1.57, 2.6.1.27
   2-Oxoglutarate + L-Phenylalanine <-> L-Glutamate + Phenylpyruvate  (cytosol)
   Genes: CM170637_1_327 or CM170637_1_4491

6. L-Tyrosine:2-oxoglutarate aminotransferase (rxn00527_c0), EC 2.6.1.1, 2.6.1.57, 2.6.1.27
   2-Oxoglutarate + L-Tyrosine <-> L-Glutamate + p-hydroxyphenylpyruvate  (cytosol)
   Genes: CM170637_1_327 or CM170637_1_4491

7. L-Cysteine:2-oxoglutarate aminotransferase (rxn00647_c0), EC 2.6.1.1, 2.6.1.57, 2.6.1.27
   2-Oxoglutarate + L-Cysteine <-> L-Glutamate + Mercaptopyruvate  (cytosol)
   Genes: CM170637_1_327 or CM170637_1_4491

8. L-Cysteate:2-oxoglutarate aminotransferase (rxn01757_c0), EC 2.6.1.1, 2.6.1.57, 2.6.1.27
   2-Oxoglutarate + L-Cysteate <-> L-Glutamate + 3-Sulfopyruvate  (cytosol)
   Genes: CM170637_1_327 or CM170637_1_4491

9. 3-Sulfino-L-alanine:2-oxoglutarate aminotransferase (rxn01906_c0), EC 2.6.1.1, 2.6.1.57, 2.6.1.27
   2-Oxoglutarate + 3-Sulfinoalanine <-> L-Glutamate + 3-Sulfinopyruvate  (cytosol)
   Genes: CM170637_1_327 or CM170637_1_4491

10. 5-Hydroxy-L-tryptophan:2-oxoglutarate aminotransferase (rxn01947_c0), EC 2.6.1.1, 2.6.1.57, 2.6.1.27
   2-Oxoglutarate + 5-Hydroxy-L-tryptophan <-> L-Glutamate + 5-Hydroxyindolepyruvate  (cytosol)
   Genes: CM170637_1_327 or CM170637_1_4491

11. L-erythro-4-Hydroxyglutamate:2-oxoglutarate aminotransferase (rxn15507_c0), EC 2.6.1.1, 2.6.1.57, 2.6.1.27
   2-Oxoglutarate + (2S,4R)-2-amino-4-hydroxypentanedioate <-> L-Glutamate + (2R)-2-hydroxy-4-oxopentanedioate  (cytosol)
   Genes: CM170637_1_327 or CM170637_1_4491

12. L-arogenate:2-oxoglutarate aminotransferase (rxn01270_c0), EC 2.6.1.1, 2.6.1.57, 2.6.1.27
   Oxaloacetate + Pretyrosine <-> L-Aspartate + Prephenate  (cytosol)
   Genes: CM170637_1_327 or CM170637_1_4491